TCA cycle V (2-oxoglutarate synthase) in an organism or community that the file does not name
Subsystem of filtered-Reactions.tbl (DriesClose/Validation-PaRMMoSaHN), a genome-scale metabolic model of an organism or community that the file does not name. It holds 9 reactions and 4 genes.

1. acetyl-CoA:oxaloacetate C-acetyltransferase (thioester-hydrolysing) (rxn00256_c0), EC 2.3.3.3, 2.3.3.16, 2.3.3.1, 4.1.3.7
   H2O + Acetyl-CoA + Oxaloacetate => H+ + CoA + Citrate  (cytosol)
   Genes: BCPNCO_05135

2. citrate hydroxymutase (rxn00973_c0), EC 4.2.1.3, 4.2.1.4
   Citrate <=> Isocitrate  (cytosol)
   Genes: BCPNCO_05140

3. isocitrate hydro-lyase (cis-aconitate-forming) (rxn01388_c0), EC 4.2.1.3, 4.2.1.4
   Isocitrate <=> H2O + cis-Aconitate  (cytosol)
   Genes: BCPNCO_05140

4. citrate hydro-lyase (cis-aconitate-forming) (rxn00974_c0), EC 4.2.1.3, 4.2.1.4
   Citrate <=> H2O + cis-Aconitate  (cytosol)
   Genes: BCPNCO_05140

5. isocitrate hydro-lyase (cis-aconitate-forming) (rxn15280_c0), EC 4.2.1.3, 4.2.1.4
   D-threo-Isocitric acid <=> H2O + cis-Aconitate  (cytosol)
   Genes: BCPNCO_05140

6. isocitrate hydro-lyase (cis-aconitate-forming) (rxn15281_c0), EC 4.2.1.3, 4.2.1.4
   D-erythro-Isocitric acid <=> H2O + cis-Aconitate  (cytosol)
   Genes: BCPNCO_05140

7. citrate hydroxymutase (rxn15171_c0), EC 4.2.1.3, 4.2.1.4
   Citrate <=> D-threo-Isocitric acid  (cytosol)
   Genes: BCPNCO_05140

8. citrate hydroxymutase (rxn15172_c0), EC 4.2.1.3, 4.2.1.4
   Citrate <=> D-erythro-Isocitric acid  (cytosol)
   Genes: BCPNCO_05140

9. (S)-malate hydro-lyase (fumarate-forming) (rxn00799_c0), EC 4.2.1.2
   L-Malate <=> H2O + Fumarate  (cytosol)
   Genes: BCPNCO_01520 or BCPNCO_08550

Genes: BCPNCO_05135, BCPNCO_01520, BCPNCO_08550, BCPNCO_05140